Lactobacillus acidophilus strain LA1 (Tjmoutinho/Lactobacillus): Arginine and proline metabolism
Organism: Lactobacillus acidophilus
6 reactions and 5 genes.
The model file names no subsystems; reactions are grouped by the subsystem or pathway that their identifiers have in BiGG, VMH, KEGG or MetaCyc, so a group may be only a fragment of its pathway.

reaction | equation | compartment | EC | gene rule | PMID
rxn02374_c: L-glutamate 5-semialdehyde dehydratase (spontaneous) | L-Glutamate5-semialdehyde → H2O + H+ + 1-Pyrroline-5-carboxylate | cytosol | - | - | -
rxn05127_c: gamma-glutamyl-gamma aminobutyric acid dehydrogenase | H2O + NADP + gamma-glutamyl-gamma-butyraldehyde → NADPH + 2 H+ + gamma-Glutamyl-GABA | cytosol | 1.2.1.- | 1579__SBML_DOTPSBML_DOT__peg_._832 | -
rxn00394_c: L-Arginine amidinohydrolase | H2O + L-Arginine → Ornithine + Urea | cytosol | 3.5.3.1 | 1579__SBML_DOTPSBML_DOT__peg_._1520 or 1579__SBML_DOTPSBML_DOT__peg_._990 | -
rxn00470_c: L-ornithine carboxy-lyase (putrescine-forming) | Ornithine + H+ → CO2 + Putrescine | cytosol | 4.1.1.17 | 1579__SBML_DOTPSBML_DOT__peg_._964 or 1579__SBML_DOTPSBML_DOT__peg_._826 | -
rxn01851_c: 4-aminobutanal:NAD+ 1-oxidoreductase | H2O + NAD + 4-Aminobutanal → NADH + 2 H+ + GABA | cytosol | 1.2.1.-, 1.2.1.19, 1.2.1.3 | 1579__SBML_DOTPSBML_DOT__peg_._832 | -
rxn05126_c: rxn05126 | H2O + NAD + gamma-glutamyl-gamma-butyraldehyde → NADH + 2 H+ + gamma-Glutamyl-GABA | cytosol | 1.2.1.- | 1579__SBML_DOTPSBML_DOT__peg_._832 | -